Valine, leucine and isoleucine degradation in an organism or community that the file does not name
Subsystem of NP_bin_53_pep (JianfengLiu1/Biohydrogen_GEMs_iMeta), a genome-scale metabolic model of an organism or community that the file does not name. It holds 5 reactions and 5 genes.
The model file names no subsystems; reactions are grouped by the subsystem or pathway that their identifiers have in BiGG, VMH, KEGG or MetaCyc, so a group may be only a fragment of its pathway.

- Trans-2-Methylbut-2-enoyl-CoA + H2O => (S)-3-Hydroxy-2-methylbutyryl-CoA in the cytosol. 2 Methylprop 2 enoyl CoA  2 Methylbut 2 enoyl CoA (EC 4.2.1.17), encoded by NP_bin_53_GM000941. Rhea 31119, 31120; KEGG R04204; MetaNetX MNXR97894.
- (S)-3-Hydroxy-2-methylbutyryl-CoA + NAD+ <=> 2-Methyl-3-acetoacetyl-CoA + H+ + NADH in the cytosol. 3 hydroxyacyl CoA dehydrogenase  2 Methylacetoacetyl CoA (EC 1.1.1.178, 1.1.1.35), encoded by NP_bin_53_GM001697. Rhea 13281, 13282; KEGG R04203; MetaNetX MNXR100550.
- 2-Methyl-3-acetoacetyl-CoA + CoA => Acetyl-CoA + Propanoyl-CoA in the cytosol. 2-Methylacetyl-CoA thiolase (EC 2.3.1.16, 2.3.1.9), no gene assigned. Rhea 30719, 30720; KEGG R00927; MetaNetX MNXR95195.
- 4-Methyl-2-oxopentanoate + CoA + NAD+ <=> CO2 + Isovaleryl-CoA + NADH in the cytosol. 2-oxoisovalerate dehydrogenase (acylating; 4-methyl-2-oxopentaoate) (EC 1.2.1.25), encoded by NP_bin_53_GM000409 or (NP_bin_53_GM000005 and NP_bin_53_GM000409) or (NP_bin_53_GM000408 and NP_bin_53_GM000409). Rhea 25177, 25178; KEGG R01651; MetaNetX MNXR102172.
- 3-Methyl-2-oxobutanoate + CoA + NAD+ => CO2 + Isobutyryl-CoA + NADH in the cytosol. 2-oxoisovalerate dehydrogenase (acylating; 3-methyl-2-oxobutanoate) (EC 1.2.1.25), encoded by NP_bin_53_GM000409 or (NP_bin_53_GM000005 and NP_bin_53_GM000409) or (NP_bin_53_GM000408 and NP_bin_53_GM000409). Rhea 13997, 13998; KEGG R01210; MetaNetX MNXR102173.

Genes: NP_bin_53_GM000941, NP_bin_53_GM001697, NP_bin_53_GM000409, NP_bin_53_GM000005, NP_bin_53_GM000408